One subsystem of Shewanella_baltica_S15_bc12_testmultiplegenomes (TheMEMOLab/SalmonMicrobialGenomeAtlas_SMGA), a genome-scale metabolic model of Shewanella baltica: 18 reactions and 20 genes.
The model file names no subsystems; reactions are grouped by the subsystem or pathway that their identifiers have in BiGG, VMH, KEGG or MetaCyc, so a group may be only a fragment of its pathway.

1. L tyrosine 2 oxoglutarate aminotransferase, EC 2.6.1.1, 2.6.1.5, 2.6.1.57
   2-Oxoglutarate + L-Tyrosine <=> L-Glutamate + 3-(4-Hydroxyphenyl)pyruvate  (cytosol)
   Genes: Shewanella_baltica_S15_bc12__testmultiplegenomes.RAST.CDS.2187 or Shewanella_baltica_S15_bc12__testmultiplegenomes.RAST.CDS.2187 or (Shewanella_baltica_S15_bc12__testmultiplegenomes.RAST.CDS.3524 or Shewanella_baltica_S15_bc12__testmultiplegenomes.RAST.CDS.2374 or Shewanella_baltica_S15_bc12__testmultiplegenomes.RAST.CDS.2187 or Shewanella_baltica_S15_bc12__testmultiplegenomes.RAST.CDS.2472) or Shewanella_baltica_S15_bc12__testmultiplegenomes.RAST.CDS.2520

2. 4 Hydroxyphenylpyruvate oxygen oxidoreductase hydroxylating decarboxylating, EC 1.13.11.27
   O2 + 3-(4-Hydroxyphenyl)pyruvate => CO2 + Homogentisate  (cytosol)
   Genes: Shewanella_baltica_S15_bc12__testmultiplegenomes.RAST.CDS.2734

3. chorismate pyruvate lyase 4 hydroxybenzoate forming, EC 4.1.3.40
   Chorismate => Pyruvate + 4-Hydroxybenzoate  (cytosol)
   Genes: Shewanella_baltica_S15_bc12__testmultiplegenomes.RAST.CDS.132

4. all trans octaprenyl diphosphate 4 hydroxybenzoate 3 octaprenyltransferase, EC 2.5.1.-, 2.5.1.39
   4-Hydroxybenzoate + All-trans-Octaprenyl diphosphate => H+ + Diphosphate + 3-Octaprenyl-4-hydroxybenzoate  (cytosol)
   Genes: Shewanella_baltica_S15_bc12__testmultiplegenomes.RAST.CDS.470

5. 3 octaprenyl 4 hydroxybenzoate carboxy lyase, EC 4.1.1.-
   H+ + 3-Octaprenyl-4-hydroxybenzoate => CO2 + 2-Octaprenylphenol  (cytosol)
   Genes: Shewanella_baltica_S15_bc12__testmultiplegenomes.RAST.CDS.486

6. R04987, EC 1.14.13.-
   H+ + O2 + NADPH + 2-Octaprenylphenol => H2O + NADP+ + 2-Octaprenyl-6-hydroxyphenol  (cytosol)
   Genes: Shewanella_baltica_S15_bc12__testmultiplegenomes.RAST.CDS.688

7. S adenosyl L methionine 3 all trans octaprenylbenzene 1 2 diol 2 O methyltransferase, EC 2.1.1.222
   S-Adenosyl-L-methionine + 2-Octaprenyl-6-hydroxyphenol <=> H+ + S-Adenosyl-L-homocysteine + 2-Octaprenyl-6-methoxyphenol  (cytosol)
   Genes: Shewanella_baltica_S15_bc12__testmultiplegenomes.RAST.CDS.2381 or Shewanella_baltica_S15_bc12__testmultiplegenomes.RAST.CDS.2381

8. R04989, EC 1.14.13.-
   O2 + NADPH + 2-Octaprenyl-6-methoxyphenol => H2O + H+ + NADP+ + 2-Octaprenyl-6-methoxy-1,4-benzoquinone  (cytosol)
   Genes: Shewanella_baltica_S15_bc12__testmultiplegenomes.RAST.CDS.687

9. R_rxn03397, EC 2.1.1.201
   S-Adenosyl-L-methionine + 2-Octaprenyl-6-methoxy-1,4-benzoquinone => H+ + S-Adenosyl-L-homocysteine + 2-Octaprenyl-3-methyl-6-methoxy-1,4-benzoquinone  (cytosol)
   Genes: Shewanella_baltica_S15_bc12__testmultiplegenomes.RAST.CDS.4199

10. 2 Octaprenyl 3 methyl 6 methoxy 1 4 benzoquinone NADPH2 oxygen oxidoreductase, EC 1.14.13.-
   H+ + O2 + NADPH + 2-Octaprenyl-3-methyl-6-methoxy-1,4-benzoquinone => H2O + NADP+ + ocmhmxbq  (cytosol)
   Genes: Shewanella_baltica_S15_bc12__testmultiplegenomes.RAST.CDS.1057

11. R05614, EC 2.1.1.64
   S-Adenosyl-L-methionine + ocmhmxbq <=> H+ + S-Adenosyl-L-homocysteine + Ubiquinone-8  (cytosol)
   Genes: Shewanella_baltica_S15_bc12__testmultiplegenomes.RAST.CDS.2381 or Shewanella_baltica_S15_bc12__testmultiplegenomes.RAST.CDS.2381

12. solanesyl diphosphate 4 hydroxybenzoate nonaprenyltransferase, EC 2.5.1.39
   4-Hydroxybenzoate + atnodp => H+ + Diphosphate + nprnlhb  (cytosol)
   Genes: Shewanella_baltica_S15_bc12__testmultiplegenomes.RAST.CDS.470

13. chorismate hydroxymutase, EC 5.4.4.2, 5.4.99.6
   Chorismate <=> Isochorismate  (cytosol)
   Genes: Shewanella_baltica_S15_bc12__testmultiplegenomes.RAST.CDS.4649

14. 2 succinyl 5 enolpyruvyl 6 hydroxy 3 cyclohexene 1 carboxylate synthase, EC 2.2.1.9
   H+ + 2-Oxoglutarate + Isochorismate => CO2 + 2s5epchc  (cytosol)
   Genes: Shewanella_baltica_S15_bc12__testmultiplegenomes.RAST.CDS.4492

15. 2 succinyl 6 hydroxy 2 4 cyclohexadiene 1 carboxylate synthase, EC 4.2.99.20
   2s5epchc => Pyruvate + 2-Succinyl-6-hydroxy-2,4-cyclohexadiene-1-carboxylate  (cytosol)
   Genes: Shewanella_baltica_S15_bc12__testmultiplegenomes.RAST.CDS.4493

16. 1R 6R 6 hydroxy 2 succinylcyclohexa 2 4 diene 1 carboxylate hydrolyase 2 succinylbenzoate forming, EC 4.2.1.113
   2-Succinyl-6-hydroxy-2,4-cyclohexadiene-1-carboxylate => H2O + O-Succinylbenzoate  (cytosol)
   Genes: Shewanella_baltica_S15_bc12__testmultiplegenomes.RAST.CDS.4494

17. O Succinylbenzoate CoA ligase AMP forming, EC 6.2.1.26
   ATP + CoA + O-Succinylbenzoate => H+ + Diphosphate + AMP + O-Succinylbenzoyl-CoA  (cytosol)
   Genes: Shewanella_baltica_S15_bc12__testmultiplegenomes.RAST.CDS.4495

18. 4 2 carboxyphenyl 4 oxobutanoyl CoA dehydratase cyclizing, EC 4.1.3.36
   H+ + O-Succinylbenzoyl-CoA => H2O + dhnacoa  (cytosol)
   Genes: Shewanella_baltica_S15_bc12__testmultiplegenomes.RAST.CDS.4698

Genes: Shewanella_baltica_S15_bc12__testmultiplegenomes.RAST.CDS.2187, Shewanella_baltica_S15_bc12__testmultiplegenomes.RAST.CDS.3524, Shewanella_baltica_S15_bc12__testmultiplegenomes.RAST.CDS.2374, Shewanella_baltica_S15_bc12__testmultiplegenomes.RAST.CDS.2472, Shewanella_baltica_S15_bc12__testmultiplegenomes.RAST.CDS.2520, Shewanella_baltica_S15_bc12__testmultiplegenomes.RAST.CDS.132, Shewanella_baltica_S15_bc12__testmultiplegenomes.RAST.CDS.4649, Shewanella_baltica_S15_bc12__testmultiplegenomes.RAST.CDS.2734, Shewanella_baltica_S15_bc12__testmultiplegenomes.RAST.CDS.4495, Shewanella_baltica_S15_bc12__testmultiplegenomes.RAST.CDS.4494, Shewanella_baltica_S15_bc12__testmultiplegenomes.RAST.CDS.486, Shewanella_baltica_S15_bc12__testmultiplegenomes.RAST.CDS.688, Shewanella_baltica_S15_bc12__testmultiplegenomes.RAST.CDS.2381, Shewanella_baltica_S15_bc12__testmultiplegenomes.RAST.CDS.687, Shewanella_baltica_S15_bc12__testmultiplegenomes.RAST.CDS.4199, Shewanella_baltica_S15_bc12__testmultiplegenomes.RAST.CDS.470, Shewanella_baltica_S15_bc12__testmultiplegenomes.RAST.CDS.1057, Shewanella_baltica_S15_bc12__testmultiplegenomes.RAST.CDS.4698, Shewanella_baltica_S15_bc12__testmultiplegenomes.RAST.CDS.4492, Shewanella_baltica_S15_bc12__testmultiplegenomes.RAST.CDS.4493

Subsystem: Ubiquinone and other terpenoid-quinone biosynthesis